Terpenoid backbone biosynthesis in Saccharomyces cerevisiae S288C
Subsystem of The Consensus Genome-Scale Metabolic Model of Yeast (hongzhonglu/digital_cell_course), a genome-scale metabolic model of Saccharomyces cerevisiae S288C. It holds 29 reactions and 11 genes.

- farnesyl diphosphate + isopentenyl diphosphate => diphosphate + geranylgeranyl diphosphate in the lipid particle. cis-prenyltransferase step 01 (EC 2.5.1.87), encoded by RER2 [YBR002C] or SRT1 [YMR101C]. PMID 12702274.
- geranylgeranyl diphosphate + isopentenyl diphosphate => diphosphate + pentaprenyl diphosphate in the lipid particle. cis-prenyltransferase step 02 (EC 2.5.1.87), encoded by RER2 [YBR002C] or SRT1 [YMR101C]. PMID 12702274.
- isopentenyl diphosphate + pentaprenyl diphosphate => diphosphate + hexaprenyl diphosphate in the lipid particle. cis-prenyltransferase step 03 (EC 2.5.1.87), encoded by RER2 [YBR002C] or SRT1 [YMR101C]. PMID 12702274.
- hexaprenyl diphosphate + isopentenyl diphosphate => diphosphate + heptaprenyl diphosphate in the lipid particle. cis-prenyltransferase step 04 (EC 2.5.1.87), encoded by RER2 [YBR002C] or SRT1 [YMR101C]. PMID 12702274.
- heptaprenyl diphosphate + isopentenyl diphosphate => diphosphate + octaprenyl diphosphate in the lipid particle. cis-prenyltransferase step 05 (EC 2.5.1.87), encoded by RER2 [YBR002C] or SRT1 [YMR101C]. PMID 12702274.
- isopentenyl diphosphate + octaprenyl diphosphate => diphosphate + nonaprenyl diphosphate in the lipid particle. cis-prenyltransferase step 06 (EC 2.5.1.87), encoded by RER2 [YBR002C] or SRT1 [YMR101C]. PMID 12702274.
- isopentenyl diphosphate + nonaprenyl diphosphate => decaprenyl diphosphate + diphosphate in the lipid particle. cis-prenyltransferase step 07 (EC 2.5.1.87), encoded by RER2 [YBR002C] or SRT1 [YMR101C]. PMID 12702274.
- decaprenyl diphosphate + isopentenyl diphosphate => diphosphate + undecaprenyl diphosphate in the lipid particle. cis-prenyltransferase step 08 (EC 2.5.1.87), encoded by RER2 [YBR002C] or SRT1 [YMR101C]. PMID 12702274.
- isopentenyl diphosphate + undecaprenyl diphosphate => diphosphate + dodecaprenyl diphosphate in the lipid particle. cis-prenyltransferase step 09 (EC 2.5.1.87), encoded by RER2 [YBR002C] or SRT1 [YMR101C]. PMID 12702274.
- dodecaprenyl diphosphate + isopentenyl diphosphate => diphosphate + tridecaprenyl diphosphate in the lipid particle. cis-prenyltransferase step 10 (EC 2.5.1.87), encoded by RER2 [YBR002C] or SRT1 [YMR101C]. PMID 12702274.
- isopentenyl diphosphate + tridecaprenyl diphosphate => diphosphate + tetradecaprenyl diphosphate in the lipid particle. cis-prenyltransferase step 11 (EC 2.5.1.87), encoded by RER2 [YBR002C] or SRT1 [YMR101C]. PMID 12702274.
- isopentenyl diphosphate + tetradecaprenyl diphosphate => diphosphate + pentadecaprenyl diphosphate in the lipid particle. cis-prenyltransferase step 12 (EC 2.5.1.87), encoded by RER2 [YBR002C] or SRT1 [YMR101C]. PMID 12702274.
- isopentenyl diphosphate + pentadecaprenyl diphosphate => diphosphate + hexadecaprenyl diphosphate in the lipid particle. cis-prenyltransferase step 13 (EC 2.5.1.87), encoded by RER2 [YBR002C] or SRT1 [YMR101C]. PMID 12702274.
- hexadecaprenyl diphosphate + isopentenyl diphosphate <=> diphosphate + heptadecaprenyl diphosphate in the lipid particle. cis-prenyltransferase step 14 (EC 2.5.1.87), encoded by RER2 [YBR002C] or SRT1 [YMR101C]. PMID 12702274.
- heptadecaprenyl diphosphate + isopentenyl diphosphate <=> diphosphate + octadecaprenyl diphosphate in the lipid particle. cis-prenyltransferase step 15 (EC 2.5.1.87), encoded by RER2 [YBR002C] or SRT1 [YMR101C]. PMID 12702274.
- isopentenyl diphosphate + octadecaprenyl diphosphate => diphosphate + nonadecaprenyl diphosphate in the lipid particle. cis-prenyltransferase step 16 (EC 2.5.1.87), encoded by RER2 [YBR002C] or SRT1 [YMR101C]. PMID 12702274.
- isopentenyl diphosphate + nonadecaprenyl diphosphate => diphosphate + icosaprenyl diphosphate in the lipid particle. cis-prenyltransferase step 17 (EC 2.5.1.87), encoded by RER2 [YBR002C] or SRT1 [YMR101C]. PMID 12702274.
- icosaprenyl diphosphate + isopentenyl diphosphate => diphosphate + henicosaprenyl diphosphate in the lipid particle. cis-prenyltransferase step 18 (EC 2.5.1.87), encoded by RER2 [YBR002C] or SRT1 [YMR101C]. PMID 12702274.
- henicosaprenyl diphosphate + isopentenyl diphosphate => diphosphate + docosaprenyl diphosphate in the lipid particle. cis-prenyltransferase step 19 (EC 2.5.1.87), encoded by RER2 [YBR002C] or SRT1 [YMR101C]. PMID 12702274.
- acetoacetyl-CoA + acetyl-CoA + H2O => 3-hydroxy-3-methylglutaryl-CoA + CoA + H+ in the cytoplasm. hydroxymethylglutaryl CoA synthase (EC 2.3.3.10), encoded by ERG13 [YML126C]. alternative MetaNetX ID MNXR100660 (PR #220)
- 3-hydroxy-3-methylglutaryl-CoA + 2 H+ + 2 NADPH => (R)-mevalonate + CoA + 2 NADP(+) in the cytoplasm. hydroxymethylglutaryl CoA reductase (EC 1.1.1.34), encoded by HMG2 [YLR450W] or HMG1 [YML075C]. alternative MetaNetX ID MNXR100659 (PR #220)
- (R)-mevalonate + ATP => (R)-5-phosphomevalonic acid + ADP + H+ in the cytoplasm. mevalonate kinase (atp) (EC 2.7.1.36), encoded by ERG12 [YMR208W].
- (R)-5-phosphomevalonic acid + ATP => (R)-5-diphosphomevalonic acid + ADP in the cytoplasm. phosphomevalonate kinase (EC 2.7.4.2), encoded by ERG8 [YMR220W].
- (R)-5-diphosphomevalonic acid + ATP => ADP + CO2 + isopentenyl diphosphate + phosphate in the cytoplasm. mevalonate pyrophoshate decarboxylase (EC 4.1.1.33), encoded by MVD1 [YNR043W].
- isopentenyl diphosphate + prenyl diphosphate(3-) => diphosphate + geranyl diphosphate in the cytoplasm. dimethylallyltranstransferase (EC 2.5.1.1, 2.5.1.10), encoded by ERG20 [YJL167W].
- geranyl diphosphate + isopentenyl diphosphate => farnesyl diphosphate + diphosphate in the cytoplasm. geranyltranstransferase (EC 2.5.1.1, 2.5.1.10), encoded by ERG20 [YJL167W].
- isopentenyl diphosphate <=> prenyl diphosphate(3-) in the cytoplasm. isopentenyl-diphosphate D-isomerase (EC 5.3.3.2), encoded by IDI1 [YPL117C].
- acetoacetyl-CoA + acetyl-CoA + H2O => 3-hydroxy-3-methylglutaryl-CoA + CoA + H+ in the mitochondrion. hydroxymethylglutaryl CoA synthase (EC 2.3.3.10), encoded by ERG13 [YML126C].
- isopentenyl diphosphate + pentaprenyl diphosphate => diphosphate + hexaprenyl diphosphate in the mitochondrion. trans-pentaprenyltranstransferase (EC 2.5.1.-), encoded by COQ1 [YBR003W]. PMID 2198286.